Tryptophan metabolism in Candida albicans
Subsystem of candida_albicans (mohammadmirhakkak/Candida-albicans-microbiome-interaction), a genome-scale metabolic model of Candida albicans. It holds 15 reactions and 16 genes.
The model file names no subsystems; reactions are grouped by the subsystem or pathway that their identifiers have in BiGG, VMH, KEGG or MetaCyc, so a group may be only a fragment of its pathway.

1. L-Tryptophan,tetrahydrobiopterin:oxygen oxidoreductase (5-hydroxylating) (R01814KEGGR01814)
   oxygen + L-tryptophan + tetrahydrobiopterin -> H2O + Dihydrobiopterin + 5-hydroxy-L-tryptophan  (cytosol)

2. 5-Hydroxy-L-tryptophan decarboxy-lyase (R02701KEGGR02701)
   5-hydroxy-L-tryptophan -> CO2 + serotonin  (cytosol)

3. 5-Hydroxytryptamine:oxygen oxidoreductase(deaminating)(flavin-containing) (R02908KEGGR02908)
   H2O + oxygen + serotonin -> H2O2 + NH3 + 5-Hydroxyindoleacetaldehyde  (cytosol)

4. serotonin O-methyltransferase (R02912KEGGR02912)
   5-Methyltetrahydrofolate + serotonin <-> tetrahydrofolate + 5-methoxytryptamine  (cytosol)
   Genes: ABP140 [CAALFM_C102190WA] or RRP8 [CAALFM_C208480WA] or RMT2 [CAALFM_C500680WA] or CAALFM_C205080CA or RMS1 [CAALFM_C503250WA] or CAALFM_C404500CA or DIM1 [CAALFM_C113730CA] or CAALFM_C205520WA or CAALFM_C500950CA or CAALFM_CR03760WA or SPB1 [CAALFM_C604160CA]

5. 5-hydroxytryptamine:oxygen 2,3-dioxygenase (indole-decyclizing) (R02909KEGGR02909)
   oxygen + serotonin -> Formyl-5-hydroxykynurenamine  (cytosol)
   Genes: CAALFM_C500800CA

6. Acetyl-CoA:aralkylamine N-acetyltransferase (R02911KEGGR02911)
   acetyl-CoA + serotonin -> coenzyme A + N-acetyl-serotonin  (cytosol)

7. 5-hydroxy-L-tryptophan:oxygen 2,3-dioxygenase (indole-decyclizing) (R02702KEGGR02702)
   oxygen + 5-hydroxy-L-tryptophan -> 5-Hydroxy-N-formylkynurenine  (cytosol)
   Genes: CAALFM_C500800CA

8. Aryl-formylamine amidohydrolase (R04911KEGGR04911)
   H2O + 5-Hydroxy-N-formylkynurenine -> formate + 5-Hydroxykynurenine  (cytosol)
   Genes: CAALFM_C114270WA

9. 5-Hydroxykynurenine:2-oxoglutarate aminotransferase (R04913KEGGR04913)
   2-Oxo acid + 5-Hydroxykynurenine <-> Amino acid + 4-(2-Amino-5-hydroxyphenyl)-2,4-dioxobutanoate  (cytosol)

10. Tryptamine:oxygen oxidoreductase(deaminating) (R02173KEGGR02173)
   H2O + oxygen + tryptamine -> H2O2 + indol-3-ylacetaldehyde + NH3  (cytosol)

11. indole-3-ethanol:NADP+ oxidoreductase (R02680KEGGR02680)
   NADP(+) + tryptophol <-> NADPH + indol-3-ylacetaldehyde  (cytosol)

12. melatonin:oxygen 2,3-dioxygenase (indole-decyclizing) (R03628KEGGR03628)
   oxygen + melatonin -> N1-acetyl-N2-formyl-5-methoxykynuramine  (cytosol)
   Genes: CAALFM_C500800CA

13. Hydorogen-peroxide:hydrogen-peroxide oxidoreductase (R02670KEGGR02670)
   2 H2O + 3 oxygen + 2 3-hydroxyanthranilate <-> 2 H2O2 + 2 O2- + Cinnabarinic acid  (cytosol)
   Genes: CAT1 [CAALFM_C106810WA]

14. L-Tryptophan:oxygen 2'-oxidoreductase (side-chain-cleaving) (R00681KEGGR00681)
   oxygen + L-tryptophan <-> CO2 + NH3 + indole-3-glycol aldehyde  (cytosol)

15. 3-Hydroxy-L-kynurenine:2-oxoglutarate aminotransferase (R04171KEGGR04171)
   2-oxoglutarate + 3-hydroxy-L-kynurenine <-> L-glutamate + 4-(2-amino-3-hydroxyphenyl)-2,4-dioxobutanoate  (cytosol)
   Genes: CAALFM_C202640CA or CAALFM_C202950WA

Genes: ABP140, RRP8, RMT2, CAALFM_C205080CA, RMS1, CAALFM_C404500CA, DIM1, CAALFM_C205520WA, CAALFM_C500950CA, CAALFM_CR03760WA, SPB1, CAALFM_C500800CA, CAALFM_C114270WA, CAT1, CAALFM_C202640CA, CAALFM_C202950WA